Cardiolipin Biosynthesis CL(13:0/i-14:0/i-19:0/20:0) (SMP0197695)

Organism: Homo sapiens
Category: Metabolite Pathway / Metabolic

Description:
Cardiolipin (CL) is an important component of the inner mitochondrial membrane where it constitutes about 20% of the total lipid composition. It is essential for the optimal function of numerous enzymes that are involved in mitochondrial energy metabolism (Wikipedia). Cardiolipin biosynthesis occurs mainly in the mitochondria, but there also exists an alternative synthesis route for CDP-diacylglycerol that takes place in the endoplasmic reticulum. This second route may supplement this pathway. All membrane-localized enzymes are coloured dark green in the image. First, dihydroxyacetone phosphate (or glycerone phosphate) from glycolysis is used by the cytosolic enzyme glycerol-3-phosphate dehydrogenase [NAD(+)] to synthesize sn-glycerol 3-phosphate. Second, the mitochondrial outer membrane enzyme glycerol-3-phosphate acyltransferase esterifies an acyl-group to the sn-1 position of sn-glycerol 3-phosphate to form 1-acyl-sn-glycerol 3-phosphate (lysophosphatidic acid or LPA). Third, the enzyme 1-acyl-sn-glycerol-3-phosphate acyltransferase converts LPA into phosphatidic acid (PA or 1,2-diacyl-sn-glycerol 3-phosphate) by esterifying an acyl-group to the sn-2 position of the glycerol backbone. PA is then transferred to the inner mitochondrial membrane to continue cardiolipin synthesis. Fourth, magnesium-dependent phosphatidate cytidylyltransferase catalyzes the conversion of PA into CDP-diacylglycerol. Fifth, CDP-diacylglycerol--glycerol-3-phosphate 3-phosphatidyltransferase synthesizes phosphatidylglycerophosphate (PGP). Sixth, phosphatidylglycerophosphatase and protein-tyrosine phosphatase dephosphorylates PGP to form phosphatidylglycerol (PG). Last, cardiolipin synthase catalyzes the synthesis of cardiolipin by transferring a phosphatidyl group from a second CDP-diacylglycerol to PG. It requires a divalent metal cation cofactor.

References:
PMID 16678169, PMID 21173190, PMID 22409430, PMID 18238778, PMID 24549054, PMID 7772607, PMID 14702039, PMID 17974005